Thiamine metabolism in Escherichia coli Jurua 20 10
Subsystem of AGORA2 Escherichia coli Jurua 20 10, a genome-scale metabolic model of Escherichia coli Jurua 20 10, version 2.01. It holds 15 reactions and 22 genes.

reaction | equation | compartment | EC | gene rule | PMID
4-amino-5-hydroxymethyl-2-methylpyrimidine synthetase | 5-amino-1-(5-phospho-D-ribosyl)imidazole + H2O -> 4-Amino-5-hydroxymethyl-2-methylpyrimidine + glycolaldehyde + 0.5 O2 + phosphate | cytosol | - | ECJURUA2010_RS22685 | -
hydroxymethylpyrimidine kinase (ATP) | 4-Amino-5-hydroxymethyl-2-methylpyrimidine + ATP -> 4-Amino-2-methyl-5-phosphomethylpyrimidine + ADP + H+ | cytosol | 2.7.1.49 | ECJURUA2010_RS11605 | -
phosphomethylpyrimidine kinase | 4-Amino-2-methyl-5-phosphomethylpyrimidine + ATP -> 2-Methyl-4-amino-5-hydroxymethylpyrimidine diphosphate + ADP | cytosol | 2.7.4.7 | 1116000.3.2289_18.peg | -
thiamine-phosphate diphosphorylase | 2-Methyl-4-amino-5-hydroxymethylpyrimidine diphosphate + 4-Methyl-5-(2-phosphoethyl)-thiazole + H+ -> Diphosphate + Thiamin monophosphate | cytosol | 2.5.1.3 | ECJURUA2010_RS22680 | -
Thiamin Phosphatase | H2O + Thiamin monophosphate -> phosphate + Thiamin | cytosol | 3.1.3.1, 3.1.3.100, 3.1.3.2 | - | -
thiamine kinase | ATP + Thiamin -> ADP + H+ + Thiamin monophosphate | cytosol | 2.7.1.89 | ECJURUA2010_RS06010 or WP_001116555.1 | -
thiamine-phosphate kinase | ATP + Thiamin monophosphate -> ADP + Thiamine diphosphate | cytosol | 2.7.4.16 | ECJURUA2010_RS01885 or WP_000742085.1 | -
Thiamine-phosphate diphosphorylase | 2-Methyl-4-amino-5-hydroxymethylpyrimidine diphosphate + 4-Methyl-5-[2-(phosphonooxy)ethyl]-1,3-thiazole-2-carboxylate + 2 H+ <-> CO2 + Diphosphate + Thiamin monophosphate | cytosol | - | 1116000.3.4450_5.peg | -
thiaminase | H2O + Thiamin -> 4-Amino-5-hydroxymethyl-2-methylpyrimidine + 4-Methyl-5-(2-hydroxyethyl)-thiazole + H+ | cytosol | 3.5.99.2 | WP_001237070.1 or ECJURUA2010_RS03610 or WP_000766897.1 | -
hydroxyethylthiazole kinase | 4-Methyl-5-(2-hydroxyethyl)-thiazole + ATP -> 4-Methyl-5-(2-phosphoethyl)-thiazole + ADP + H+ | cytosol | 2.7.1.50 | ECJURUA2010_RS11610 or WP_001195588.1 | -
4-amino-2-methyl-5-phosphomethylpyrimidine synthetase | 5-amino-1-(5-phospho-D-ribosyl)imidazole + H2O + NAD+ -> 4-Amino-2-methyl-5-phosphomethylpyrimidine + 2 Formate + 3 H+ + NADH | cytosol | - | - | -
4-amino-2-methyl-5-phosphomethylpyrimidine synthetase | 5-amino-1-(5-phospho-D-ribosyl)imidazole + S-Adenosyl-L-methionine -> 4-Amino-2-methyl-5-phosphomethylpyrimidine + carbon monoxide + 5-Deoxyadenosine + Formate + 2 H+ + L-methionine | cytosol | - | 1116000.3.4451_16.peg | -
tRNA uracil 4-sulfurtransferase | Adenylyl-[ThiS protein] + S-sulfanylcysteine-[IscS protein] + NADPH <-> AMP + HS-[IscS protein] + NADP+ + Thiocarboxy-[ThiS protein] | cytosol | - | 1116000.3.368_21.peg | -
Thiazole synthase | 1-deoxy-D-xylulose 5-phosphate + Iminoglycine + Thiocarboxy-[ThiS protein] <-> 2-[(2R,5Z)-2-Carboxy-4-methylthiazol-5(2H)-ylidene]ethyl phosphate + 2 H2O + H+ + [ThiS protein] | cytosol | - | 1116000.3.4447.peg | -
thiazole phosphate synthesis | ATP + L-cysteine + 1-deoxy-D-xylulose 5-phosphate + L-tyrosine -> 4-Hydroxy-benzyl alcohol + 4-Methyl-5-(2-phosphoethyl)-thiazole + L-alanine + AMP + CO2 + H2O + H+ + Diphosphate | cytosol | - | ECJURUA2010_RS22665 and ECJURUA2010_RS22675 and unknown gene and (ECJURUA2010_RS22670 or WP_001166230.1) and WP_001387955.1 and unknown gene | -

Genes: ECJURUA2010_RS22685, 1116000.3.4451_16.peg, 1116000.3.4447.peg, ECJURUA2010_RS11610, WP_001195588.1, ECJURUA2010_RS11605, 1116000.3.2289_18.peg, 1116000.3.368_21.peg, ECJURUA2010_RS22665, ECJURUA2010_RS22675, ECJURUA2010_RS22670, WP_001166230.1, WP_001387955.1, ECJURUA2010_RS06010, WP_001116555.1, WP_001237070.1, ECJURUA2010_RS03610, WP_000766897.1, ECJURUA2010_RS01885, WP_000742085.1, ECJURUA2010_RS22680, 1116000.3.4450_5.peg